AGORA2 Staphylococcus aureus subsp aureus MRSA131: Nucleotide interconversion
Organism: Staphylococcus aureus subsp aureus MRSA131
67 reactions and 30 genes.

1. 2,3-Cyclic UMP 3-nucleotidohydrolase (23PDE2), EC 3.1.4.16
   2,3-cyclic UMP(1-) + H2O → 3-UMP(2-) + H+  (cytosol)
   Genes: HMPREF9528_RS07750 or HMPREF9528_RS06085
   MetaNetX MNXR34

2. 2,3-Cyclic CMP 3-nucleotidohydrolase (23PDE4), EC 3.1.4.16
   2,3-Cyclic CMP + H2O → 3-cmp + H+  (cytosol)
   Genes: HMPREF9528_RS07750 or HMPREF9528_RS06085
   MetaNetX MNXR35

3. 2,3-Cyclic AMP 3-nucleotidohydrolase (23PDE7), EC 3.1.4.16
   2,3-Cyclic AMP + H2O → 3-AMP(2-) + H+  (cytosol)
   Genes: HMPREF9528_RS06085 or HMPREF9528_RS07750
   MetaNetX MNXR36

4. 2,3-Cyclic GMP 3-nucleotidohydrolase (23PDE9), EC 3.1.4.16
   2,3-Cyclic GMP + H2O → 3-GMP + H+  (cytosol)
   Genes: HMPREF9528_RS06085 or HMPREF9528_RS07750
   MetaNetX MNXR37

5. Adenylate Kinase (ADK1), EC 2.7.4.3
   AMP + ATP ⇌ 2 ADP  (cytosol)
   Genes: 754025.3.1508_17.peg
   Rhea 12976; KEGG R00127; MetaNetX MNXR95450

6. adenylate kinase (Inorganic triphosphate) (ADK2), EC 2.7.4.3
   AMP + triphosphate(5-) ⇌ ADP + Diphosphate  (cytosol)
   Genes: HMPREF9528_RS11500
   MetaNetX MNXR480

7. Adentylate Kinase (GTP) (ADK3), EC 2.7.4.10, 2.7.4.4
   AMP + GTP ⇌ ADP + GDP  (cytosol)
   Genes: 754025.3.1508_17.peg
   MetaNetX MNXR95452

8. Adenylate Cyclase (ADNCYC), EC 4.6.1.1
   ATP → 3,5-cyclic AMP(1-) + Diphosphate  (cytosol)
   Genes: HMPREF9528_RS07845 or HMPREF9528_RS07845
   Rhea 15392; KEGG R00089; MetaNetX MNXR95444

9. ADPribose Diphosphatase (ADPRDP), EC 3.6.1.13
   ADPribose + H2O → AMP + 2 H+ + alpha-D-Ribose 5-phosphate  (cytosol)
   Genes: HMPREF9528_RS09950
   MetaNetX MNXR95480

10. 3, 5-Bisphosphate Nucleotidase (BPNT), EC 3.1.3.7, 3.1.3.97
   H2O + adenosine 3,5-bismonophosphate(4-) → AMP + phosphate  (cytosol)
   Rhea 10043; KEGG R00188; MetaNetX MNXR96321

11. ATPcytidine 5-Phosphotransferase (CYTDK1), EC 2.7.1.213, 2.7.1.48
   ATP + Cytidine → ADP + CMP + H+  (cytosol)
   Genes: HMPREF9528_RS09395
   Rhea 24677; KEGG R00513; MetaNetX MNXR97041

12. cytidine kinase (GTP) (CYTDK2), EC 2.7.1.213, 2.7.1.48
   Cytidine + GTP → CMP + GDP + H+  (cytosol)
   Genes: HMPREF9528_RS09395
   Rhea 28165; KEGG R00517; MetaNetX MNXR97042

13. Cytidylate Kinase (CMP) (CYTK1), EC 2.7.4.14, 2.7.4.25
   ATP + CMP ⇌ ADP + CDP  (cytosol)
   Genes: HMPREF9528_RS10370
   Rhea 11603; KEGG R00512; MetaNetX MNXR97047

14. adenylate kinase (CTP) (ADK5)
   AMP + CTP ⇌ ADP + CDP  (cytosol)
   Genes: 754025.3.1508_17.peg

15. Nucleoside-Diphosphate Kinase (ATP:CDP) (NDPK3), EC 2.7.4.6
   ATP + CDP ⇌ ADP + CTP  (cytosol)
   Genes: HMPREF9528_RS10420
   Rhea 25240; KEGG R00570; MetaNetX MNXR101936

16. ribonucleoside-triphosphate reductase (CTP) (RNTR3), EC 1.17.4.2
   CTP + Reduced thioredoxin → dCTP + H2O + Oxidized thioredoxin  (cytosol)
   Genes: HMPREF9528_RS17220
   KEGG R02022; MetaNetX MNXR104076

17. adenylate kinase (dCTP) (ADK8)
   AMP + dCTP ⇌ ADP + dCDP  (cytosol)
   Genes: 754025.3.1508_17.peg

18. Cytidylate Kinase (dCMP) (CYTK2), EC 2.7.4.13, 2.7.4.14, 2.7.4.25
   ATP + dCMP ⇌ ADP + dCDP  (cytosol)
   Genes: HMPREF9528_RS10370
   Rhea 25097; KEGG R01665; MetaNetX MNXR97053

19. Nucleoside-Diphosphate Kinase (ATP:dCDP) (NDPK7), EC 2.7.4.6
   ATP + dCDP ⇌ ADP + dCTP  (cytosol)
   Genes: HMPREF9528_RS10420
   Rhea 27681; KEGG R02326; MetaNetX MNXR101939

20. Ribonucleoside-Diphosphate Reductase (CDP) (RNDR3), EC 1.17.4.1
   CDP + Reduced thioredoxin → dCDP + H2O + Oxidized thioredoxin  (cytosol)
   Genes: HMPREF9528_RS12120 and HMPREF9528_RS12115 and HMPREF9528_RS12125
   KEGG R02024; MetaNetX MNXR104064

21. Deoxyuridine Kinase (ATP:Deoxyuridine) (DURIK1), EC 2.7.1.145, 2.7.1.21
   ATP + Deoxyuridine → ADP + dUMP + H+  (cytosol)
   Genes: HMPREF9528_RS08630
   Rhea 28209; KEGG R02099; MetaNetX MNXR97817

22. Thymidylate Synthase (TMDS), EC 2.1.1.45
   dUMP + 5,10-Methylenetetrahydrofolate → 7,8-Dihydrofolate + dTMP  (cytosol)
   Genes: 754025.3.1327_20.peg
   KEGG R02101; MetaNetX MNXR104889

23. DTMP Kinase (DTMPK), EC 2.7.4.12, 2.7.4.13, 2.7.4.9
   ATP + dTMP → ADP + dTDP  (cytosol)
   Genes: HMPREF9528_RS15030
   Rhea 13520; KEGG R02094; MetaNetX MNXR97804

24. adenylate kinase (dTTP) (ADK10)
   AMP + dTTP ⇌ ADP + dTDP  (cytosol)
   Genes: 754025.3.1508_17.peg

25. Nucleoside-Diphosphate Kinase (ATP:dTDP) (NDPK4), EC 2.7.4.6
   ATP + dTDP ⇌ ADP + dTTP  (cytosol)
   Genes: HMPREF9528_RS10420
   Rhea 27685; KEGG R02093; MetaNetX MNXR101937

26. Deoxyuridine Phosphorylase (DURIPP), EC 2.4.2.1, 2.4.2.2, 2.4.2.3, 2.4.2.4
   Deoxyuridine + phosphate ⇌ 2-Deoxy-D-ribose 1-phosphate + uracil  (cytosol)
   Genes: (HMPREF9528_RS04210 or HMPREF9528_RS14645) or HMPREF9528_RS08545
   Rhea 22827; KEGG R02484; MetaNetX MNXR97818

27. Inosine hydrolase (INSH), EC 3.2.2.8
   H2O + Inosine → Hypoxanthine + D-ribose  (cytosol)
   Genes: HMPREF9528_RS05200
   MetaNetX MNXR69281

28. Nucleoside-Diphosphate Kinase (ATP:GDP) (NDPK1), EC 2.7.4.6
   ATP + GDP ⇌ ADP + GTP  (cytosol)
   Genes: HMPREF9528_RS10420
   Rhea 27689; KEGG R00330; MetaNetX MNXR96119

29. Nucleoside-Diphosphate Kinase (ATP:UDP) (NDPK2), EC 2.7.4.6
   ATP + UDP ⇌ ADP + UTP  (cytosol)
   Genes: 754025.3.1285_16.peg
   Rhea 25101; KEGG R00156; MetaNetX MNXR101935

30. CTP Synthase (NH3) (CTPS1), EC 6.3.4.2
   ATP + Ammonium + UTP → ADP + CTP + 2 H+ + phosphate  (cytosol)
   Genes: HMPREF9528_RS08590
   Rhea 16600; KEGG R00571; MetaNetX MNXR96944

31. UTPcytidine 5-phosphotransferase (CYTDK4), EC 2.7.1.48
   Cytidine + UTP → CMP + H+ + UDP  (cytosol)
   Genes: HMPREF9528_RS09395
   MetaNetX MNXR73672

32. ribonucleoside-triphosphate reductase (UTP) (RNTR4), EC 1.17.4.2
   Reduced thioredoxin + UTP → dUTP + H2O + Oxidized thioredoxin  (cytosol)
   Genes: HMPREF9528_RS17220
   KEGG R02023; MetaNetX MNXR104079

33. adenylate kinase (dUTP) (ADK11)
   AMP + dUTP ⇌ ADP + dUDP  (cytosol)
   Genes: 754025.3.1508_17.peg

34. Nucleoside-Diphosphate Kinase (ATP:dUDP) (NDPK6), EC 2.7.4.6
   ATP + dUDP ⇌ ADP + dUTP  (cytosol)
   Genes: HMPREF9528_RS10420
   Rhea 28585; KEGG R02331; MetaNetX MNXR101938

35. Uridine triphosphate:AMP phosphotransferase (UTPATPT), EC 2.7.4.10
   AMP + UTP ⇌ ADP + UDP  (cytosol)
   Genes: 754025.3.1508_17.peg
   MetaNetX MNXR73615

36. 5-Nucleotidase (AMP) (NTD7), EC 3.1.3.5
   AMP + H2O → Adenosine + phosphate  (cytosol)
   Genes: HMPREF9528_RS05885
   Rhea 29378; KEGG R00183; MetaNetX MNXR102037

37. Purine-Nucleoside Phosphorylase (Adenosine) (PUNP1), EC 2.4.2.1
   Adenosine + phosphate ⇌ Adenine + alpha-D-Ribose 1-phosphate  (cytosol)
   Genes: HMPREF9528_RS04210 or HMPREF9528_RS14645
   Rhea 27645; KEGG R01561; MetaNetX MNXR103343

38. Purine-Nucleoside Phosphorylase (Xanthosine) (PUNP7), EC 2.4.2.-, 2.4.2.1
   phosphate + xanthosine ⇌ alpha-D-Ribose 1-phosphate + Xanthine  (cytosol)
   Genes: HMPREF9528_RS04210 or HMPREF9528_RS14645
   Rhea 27641; KEGG R02297; MetaNetX MNXR103349

39. Ribonucleoside-Diphosphate Reductase (ADP) (RNDR1), EC 1.17.4.1
   ADP + Reduced thioredoxin → dADP + H2O + Oxidized thioredoxin  (cytosol)
   Genes: HMPREF9528_RS12125 and HMPREF9528_RS12120 and HMPREF9528_RS12115
   KEGG R02017; MetaNetX MNXR104060

40. adenylate kinase (dATP) (ADK7)
   AMP + dATP ⇌ ADP + dADP  (cytosol)
   Genes: 754025.3.1508_17.peg

41. guanylate kinase (GMPdATP) (GK2), EC 2.7.4.8
   dATP + GMP ⇌ dADP + GDP  (cytosol)
   Genes: HMPREF9528_RS06840
   MetaNetX MNXR69139

42. Nucleoside-Diphosphate Kinase (ATP:dADP) (NDPK8), EC 2.7.4.6
   ATP + dADP ⇌ ADP + dATP  (cytosol)
   Genes: HMPREF9528_RS10420
   Rhea 27677; KEGG R01137; MetaNetX MNXR101940

43. ATP:AMP Phosphotransferase Ec:2.7.4.11 (r0345)
   ATP + dAMP(2-) ⇌ ADP + dADP  (cytosol)
   Genes: HMPREF9528_RS11500
   MetaNetX MNXR68634

44. Ribonucleoside-Diphosphate Reductase (GDP) (RNDR2), EC 1.17.4.1
   GDP + Reduced thioredoxin → dGDP + H2O + Oxidized thioredoxin  (cytosol)
   Genes: HMPREF9528_RS12115 and HMPREF9528_RS12120 and HMPREF9528_RS12125
   KEGG R02019; MetaNetX MNXR104062

45. adenylate kinase (dGTP) (ADK9)
   AMP + dGTP ⇌ ADP + dGDP  (cytosol)
   Genes: 754025.3.1508_17.peg

46. Deoxyguanylate Kinase (dGMP:ATP) (DGK1), EC 2.7.4.12, 2.7.4.13, 2.7.4.8
   ATP + dGMP ⇌ ADP + dGDP  (cytosol)
   Genes: HMPREF9528_RS06840
   Rhea 12700; KEGG R02090; MetaNetX MNXR97320

47. Nucleoside-Diphosphate Kinase (ATP:dGDP) (NDPK5), EC 2.7.4.6
   ATP + dGDP ⇌ ADP + dGTP  (cytosol)
   Genes: HMPREF9528_RS10420
   Rhea 27693; KEGG R01857; MetaNetX MNXR96118

48. Ribonucleoside-Diphosphate Reductase (UDP) (RNDR4), EC 1.17.4.1
   Reduced thioredoxin + UDP → dUDP + H2O + Oxidized thioredoxin  (cytosol)
   Genes: HMPREF9528_RS12125 and HMPREF9528_RS12115 and HMPREF9528_RS12120
   KEGG R02018; MetaNetX MNXR104066

49. ribonucleoside-triphosphate reductase (ATP) (RNTR1), EC 1.17.4.2
   ATP + Reduced thioredoxin → dATP + H2O + Oxidized thioredoxin  (cytosol)
   Genes: HMPREF9528_RS17220
   KEGG R02014; MetaNetX MNXR104070

50. ribonucleoside-triphosphate reductase (GTP) (RNTR2), EC 1.17.4.2
   GTP + Reduced thioredoxin → dGTP + H2O + Oxidized thioredoxin  (cytosol)
   Genes: HMPREF9528_RS17220
   KEGG R02020; MetaNetX MNXR104073

51. Thymidine Kinase (ATP:Thymidine) (TMDK1), EC 2.7.1.145, 2.7.1.21
   ATP + Thymidine → ADP + dTMP + H+  (cytosol)
   Genes: HMPREF9528_RS08630
   KEGG R01567; MetaNetX MNXR104885

52. uridylate kinase (UMP) (URIDK1), EC 2.7.4.22
   ATP + UMP → ADP + UDP  (cytosol)

53. Adenylosuccinate Synthase (ADSS), EC 6.3.4.4
   L-aspartate + GTP + IMP → N6-(1,2-Dicarboxyethyl)-AMP + GDP + 2 H+ + phosphate  (cytosol)
   Genes: 754025.3.358.peg
   Rhea 15756; KEGG R01135; MetaNetX MNXR95495

54. ITPcytidine 5-phosphotransferase (CYTDK3), EC 2.7.4.14
   Cytidine + ITP(3-) → CMP + H+ + IDP(3-)  (cytosol)
   Genes: HMPREF9528_RS10370
   MetaNetX MNXR73711

55. Nucleoside-Diphosphate Kinase (ATP:IDP) (NDPK9), EC 2.7.4.6
   ATP + IDP(3-) ⇌ ADP + ITP(3-)  (cytosol)
   Genes: HMPREF9528_RS10420
   Rhea 30350; KEGG R00722; MetaNetX MNXR101941

56. Deoxyadenosine Kinase (DADNK), EC 2.7.1.145, 2.7.1.74, 2.7.1.76
   ATP + 2-deoxyadenosine → ADP + dAMP(2-) + H+  (cytosol)
   Genes: (HMPREF9528_RS04560 or HMPREF9528_RS04565) and (HMPREF9528_RS04565 or HMPREF9528_RS04560)
   Rhea 23455; KEGG R02089; MetaNetX MNXR97079

57. 5-Nucleotidase (dAMP) (NTD6), EC 3.1.3.5, 3.1.3.89
   dAMP(2-) + H2O → 2-deoxyadenosine + phosphate  (cytosol)
   Genes: HMPREF9528_RS05885
   Rhea 29374; KEGG R02088; MetaNetX MNXR102036

58. Guanylate Kinase (GMP:ATP) (GK1), EC 2.7.4.8
   ATP + GMP ⇌ ADP + GDP  (cytosol)
   Genes: HMPREF9528_RS06840
   Rhea 20783; KEGG R00332; MetaNetX MNXR100144

59. GMP Reductase (GMPR), EC 1.7.1.7
   GMP + 2 H+ + NADPH → IMP + NADP+ + Ammonium  (cytosol)
   Genes: 754025.3.420.peg
   Rhea 17188; KEGG R01134; MetaNetX MNXR100382

60. IMP Dehydrogenase (IMPD), EC 1.1.1.205
   H2O + IMP + NAD+ → H+ + NADH + Xanthosine 5-phosphate  (cytosol)
   Genes: 754025.3.2272_19.peg
   Rhea 11711; KEGG R01130; MetaNetX MNXR100830

61. GMP Synthase (GMPS2), EC 6.3.5.2
   ATP + L-glutamine + H2O + Xanthosine 5-phosphate → AMP + L-glutamate + GMP + 2 H+ + Diphosphate  (cytosol)
   Genes: 754025.3.2273_17.peg
   Rhea 11683; KEGG R01231; MetaNetX MNXR100384

62. 5-Nucleotidase (GMP) (NTD9), EC 3.1.3.5
   GMP + H2O → Guanosine + phosphate  (cytosol)
   Genes: HMPREF9528_RS05885
   Rhea 27717; KEGG R01227; MetaNetX MNXR100381

63. Guanosine ribohydrolase (GNNUC), EC 3.2.2.1
   Guanosine + H2O → Guanine + D-ribose  (cytosol)
   Genes: HMPREF9528_RS05200
   MetaNetX MNXR69180

64. 5-Nucleotidase (XMP) (NTD10), EC 3.1.3.5
   H2O + Xanthosine 5-phosphate → phosphate + xanthosine  (cytosol)
   Genes: HMPREF9528_RS05885
   Rhea 28533; KEGG R02719; MetaNetX MNXR102029

65. Xanthosine hydrolase (XTSNH), EC 3.2.2.8
   H2O + xanthosine → D-ribose + Xanthine  (cytosol)
   Genes: HMPREF9528_RS05200
   MetaNetX MNXR70077

66. 5-Nucleotidase (dGMP) (NTD8), EC 3.1.3.5, 3.1.3.89
   dGMP + H2O → Deoxyguanosine + phosphate  (cytosol)
   Genes: HMPREF9528_RS05885
   Rhea 29382; KEGG R01968; MetaNetX MNXR102038

67. ATP:Deoxyguanosine 5-Phosphotransferase (r0456), EC 2.7.1.113
   ATP + Deoxyguanosine → ADP + dGMP + H+  (cytosol)
   Genes: (HMPREF9528_RS04565 or HMPREF9528_RS04560) and (HMPREF9528_RS04565 or HMPREF9528_RS04560)
   MetaNetX MNXR1527

Genes: HMPREF9528_RS07750, HMPREF9528_RS06085, 754025.3.1508_17.peg, HMPREF9528_RS11500, HMPREF9528_RS07845, HMPREF9528_RS09950, 754025.3.358.peg, HMPREF9528_RS08590, HMPREF9528_RS09395, HMPREF9528_RS10370, HMPREF9528_RS04560, HMPREF9528_RS04565, HMPREF9528_RS06840, HMPREF9528_RS15030, HMPREF9528_RS08630, HMPREF9528_RS04210, HMPREF9528_RS14645, HMPREF9528_RS08545, 754025.3.420.peg, 754025.3.2273_17.peg, HMPREF9528_RS05200, 754025.3.2272_19.peg, HMPREF9528_RS10420, 754025.3.1285_16.peg, HMPREF9528_RS05885, HMPREF9528_RS12125, HMPREF9528_RS12120, HMPREF9528_RS12115, HMPREF9528_RS17220, 754025.3.1327_20.peg